A KEGG organism pathway
Organism: Streptococcus equi subsp. zooepidemicus ATCC 35246 (Prokaryotes > Bacteria > Bacilli > Streptococcus)
Projected from a reference pathway through KEGG orthologs, so not all of it need apply to this organism.

Reactions:
  3-Methyl-2-oxobutanoic acid => L-Valine. L-Valine + 2-Oxoglutarate <=> 3-Methyl-2-oxobutanoic acid + L-Glutamate (R01214, EC 2.6.1.42). Catalysed by branched-chain amino acid aminotransferase: ilvE (SeseC_01501).
  (S)-3-Methyl-2-oxopentanoic acid => L-Isoleucine. L-Isoleucine + 2-Oxoglutarate <=> (S)-3-Methyl-2-oxopentanoic acid + L-Glutamate (R02199, EC 2.6.1.42). Catalysed by branched-chain amino acid aminotransferase: ilvE.
  3-Methyl-2-oxobutanoic acid <=> L-Valine. L-Valine + Pyruvate <=> 3-Methyl-2-oxobutanoic acid + L-Alanine (R01215, EC 2.6.1.66). Catalysed by alanine-synthesizing transaminase: alaA (SeseC_00453).
  L-Leucine <=> 4-Methyl-2-oxopentanoate. L-Leucine + 2-Oxoglutarate <=> 4-Methyl-2-oxopentanoate + L-Glutamate (R01090, EC 2.6.1.42). Catalysed by branched-chain amino acid aminotransferase: ilvE.

Name of this pathway: Valine, leucine and isoleucine biosynthesis - Streptococcus equi subsp. zooepidemicus ATCC 35246
KEGG pathway sezo00290
Class: Metabolism > Amino acid metabolism
